Carbon metabolism - Corynebacterium provencense
KEGG pathway cpre01200
Organism: Corynebacterium provencense (Prokaryotes > Bacteria > Actinomycetota > Corynebacterium)
The steps and any description are KEGG's general ones. This genome's genes are matched to them by orthology.
Class: Pathway map

[Pentose phosphate pathway (Pentose phosphate cycle) (module M00004, complete in this genome)]
1. beta-D-Glucose 6-phosphate => D-Glucono-1,5-lactone 6-phosphate. beta-D-Glucose 6-phosphate + NADP+ <=> D-Glucono-1,5-lactone 6-phosphate + NADPH + H+ (R02736, EC 1.1.1.363, 1.1.1.49). Catalysed by glucose-6-phosphate 1-dehydrogenase: zwf2 (Csp1_13810). Alternatively: beta-D-Glucose 6-phosphate + NAD+ <=> D-Glucono-1,5-lactone 6-phosphate + NADH + H+ (R10907, EC 1.1.1.363). Catalysed by glucose-6-phosphate 1-dehydrogenase: zwf2.
2. D-Glucono-1,5-lactone 6-phosphate => 6-Phospho-D-gluconate. D-Glucono-1,5-lactone 6-phosphate + H2O <=> 6-Phospho-D-gluconate (R02035, EC 3.1.1.31). Catalysed by 6-phosphogluconolactonase: pgl (Csp1_13790).
3. 6-Phospho-D-gluconate => D-Ribulose 5-phosphate. 6-Phospho-D-gluconate + NADP+ <=> D-Ribulose 5-phosphate + CO2 + NADPH + H+ (R01528, EC 1.1.1.44). Catalysed by 6-phosphogluconate dehydrogenase: gndA (Csp1_14770). Alternatively: 6-Phospho-D-gluconate + NAD+ <=> D-Ribulose 5-phosphate + CO2 + NADH + H+ (R10221, EC 1.1.1.343). Catalysed by 6-phosphogluconate dehydrogenase: gndA.
4. D-Ribulose 5-phosphate <=> D-Xylulose 5-phosphate (R01529, EC 5.1.3.1). Catalysed by ribulose-phosphate 3-epimerase: rpe (Csp1_13640).
5. From the product of step 3: D-Ribulose 5-phosphate <=> D-Ribose 5-phosphate. D-Ribose 5-phosphate <=> D-Ribulose 5-phosphate (R01056, EC 5.3.1.6). Catalysed by ribose 5-phosphate isomerase B: rpiB (Csp1_19260).
6. D-Ribose 5-phosphate + D-Xylulose 5-phosphate <=> Sedoheptulose 7-phosphate + D-Glyceraldehyde 3-phosphate. Sedoheptulose 7-phosphate + D-Glyceraldehyde 3-phosphate <=> D-Ribose 5-phosphate + D-Xylulose 5-phosphate (R01641, EC 2.2.1.1). Catalysed by transketolase: tkt (Csp1_13830).
7. Sedoheptulose 7-phosphate + D-Glyceraldehyde 3-phosphate <=> D-Erythrose 4-phosphate + D-Fructose 6-phosphate (R08575, EC 2.2.1.2). Catalysed by transaldolase: tal (Csp1_13820).
8. D-Erythrose 4-phosphate + D-Xylulose 5-phosphate <=> D-Fructose 6-phosphate + D-Glyceraldehyde 3-phosphate. D-Fructose 6-phosphate + D-Glyceraldehyde 3-phosphate <=> D-Erythrose 4-phosphate + D-Xylulose 5-phosphate (R01067, EC 2.2.1.1). Catalysed by transketolase: tkt.
9. D-Fructose 6-phosphate <=> alpha-D-Glucose 6-phosphate. alpha-D-Glucose 6-phosphate <=> D-Fructose 6-phosphate (R13199, EC 5.3.1.9). Catalysed by glucose-6-phosphate isomerase: pgi (Csp1_20520).
10. alpha-D-Glucose 6-phosphate <=> beta-D-Glucose 6-phosphate (R02739, EC 5.3.1.9). Catalysed by glucose-6-phosphate isomerase: pgi.

[Glycolysis (Embden-Meyerhof pathway), glucose => pyruvate (module M00001, complete in this genome)]
1. alpha-D-Glucose => alpha-D-Glucose 6-phosphate. ATP + alpha-D-Glucose <=> ADP + alpha-D-Glucose 6-phosphate (R01786, EC 2.7.1.2). Catalysed by glucokinase: glkA (Csp1_16720). Alternatively: Polyphosphate + alpha-D-Glucose <=> Polyphosphate + alpha-D-Glucose 6-phosphate (R02189, EC 2.7.1.63). Catalysed by polyphosphate glucokinase: ppgK (Csp1_12710).
2. alpha-D-Glucose 6-phosphate <=> D-Fructose 6-phosphate. Reaction R13199 (pgi), as in step 9 of module M00004.
3. D-Fructose 6-phosphate => D-Fructose 1,6-bisphosphate. ATP + D-Fructose 6-phosphate <=> ADP + D-Fructose 1,6-bisphosphate (R00756, EC 2.7.1.11). Catalysed by 6-phosphofructokinase 2: lacC (Csp1_08320); ATP-dependent phosphofructokinase / diphosphate-dependent phosphofructokinase: pfkA (Csp1_10630).
4. D-Fructose 1,6-bisphosphate <=> Glycerone phosphate + D-Glyceraldehyde 3-phosphate (R01068, EC 4.1.2.13). Catalysed by fructose-bisphosphate aldolase, class II: fba (Csp1_23480).
5. Glycerone phosphate <=> D-Glyceraldehyde 3-phosphate. D-Glyceraldehyde 3-phosphate <=> Glycerone phosphate (R01015, EC 5.3.1.1). Catalysed by triosephosphate isomerase (TIM): tpiA (Csp1_13760).
6. D-Glyceraldehyde 3-phosphate <=> 3-Phospho-D-glyceroyl phosphate. D-Glyceraldehyde 3-phosphate + Orthophosphate + NAD+ <=> 3-Phospho-D-glyceroyl phosphate + NADH + H+ (R01061, EC 1.2.1.12). Catalysed by glyceraldehyde 3-phosphate dehydrogenase (phosphorylating): gap2 (Csp1_10120), gap (Csp1_13740).
7. 3-Phospho-D-glyceroyl phosphate <=> 3-Phospho-D-glycerate. ATP + 3-Phospho-D-glycerate <=> ADP + 3-Phospho-D-glyceroyl phosphate (R01512, EC 2.7.2.3). Catalysed by phosphoglycerate kinase: pgk (Csp1_13750).
8. 3-Phospho-D-glycerate <=> 2-Phospho-D-glycerate. 2-Phospho-D-glycerate <=> 3-Phospho-D-glycerate (R01518, EC 5.4.2.11). Catalysed by 2,3-bisphosphoglycerate-dependent phosphoglycerate mutase: gpmA_1 (Csp1_05130).
9. 2-Phospho-D-glycerate <=> Phosphoenolpyruvate. 2-Phospho-D-glycerate <=> Phosphoenolpyruvate + H2O (R00658, EC 4.2.1.11). Catalysed by enolase 1/2/3: eno (Csp1_09160).
10. Phosphoenolpyruvate => Pyruvate. ATP + Pyruvate <=> ADP + Phosphoenolpyruvate (R00200, EC 2.7.1.40). Catalysed by pyruvate kinase: pyk (Csp1_15960).

[Citrate cycle (TCA cycle, Krebs cycle) (module M00009, complete in this genome)]
1. Acetyl-CoA + Oxaloacetate <=> Citrate. Citrate + CoA <=> Acetyl-CoA + H2O + Oxaloacetate (R00351, EC 2.3.3.1, 2.3.3.5). Catalysed by citrate synthase: gltA2 (Csp1_20900); 2-methylcitrate synthase: prpC2 (Csp1_21790).
2. Citrate => Isocitrate. Citrate <=> cis-Aconitate + H2O (R01325, EC 4.2.1.3). Catalysed by aconitate hydratase: acn (Csp1_14060). Then: Isocitrate <=> cis-Aconitate + H2O (R01900, EC 4.2.1.3). Catalysed by aconitate hydratase: acn. Alternatively: Citrate <=> Isocitrate (R01324, EC 4.2.1.3). Catalysed by aconitate hydratase: acn.
3. Isocitrate => 2-Oxoglutarate. Isocitrate + NADP+ <=> Oxalosuccinate + NADPH + H+ (R01899, EC 1.1.1.42). Catalysed by isocitrate dehydrogenase: icd (Csp1_07170). Then: Oxalosuccinate <=> 2-Oxoglutarate + CO2 (R00268, EC 1.1.1.42). Catalysed by isocitrate dehydrogenase: icd. Alternatively: Isocitrate + NADP+ <=> 2-Oxoglutarate + CO2 + NADPH + H+ (R00267, EC 1.1.1.42). Catalysed by isocitrate dehydrogenase: icd.
4. 2-Oxoglutarate + Enzyme N6-(lipoyl)lysine => [Dihydrolipoyllysine-residue succinyltransferase] S-succinyldihydrolipoyllysine. 2-Oxoglutarate + Thiamin diphosphate <=> 3-Carboxy-1-hydroxypropyl-ThPP + CO2 (R00621, EC 1.2.4.2). Catalysed by multifunctional 2-oxoglutarate metabolism enzyme: odhA (Csp1_10100). Then: 3-Carboxy-1-hydroxypropyl-ThPP + Enzyme N6-(lipoyl)lysine <=> [Dihydrolipoyllysine-residue succinyltransferase] S-succinyldihydrolipoyllysine + Thiamin diphosphate (R03316, EC 1.2.4.2). Catalysed by multifunctional 2-oxoglutarate metabolism enzyme: odhA. Alternatively: 2-Oxoglutarate + Enzyme N6-(lipoyl)lysine <=> [Dihydrolipoyllysine-residue succinyltransferase] S-succinyldihydrolipoyllysine + CO2 (R01700, EC 1.2.4.2). Catalysed by multifunctional 2-oxoglutarate metabolism enzyme: odhA.
5. [Dihydrolipoyllysine-residue succinyltransferase] S-succinyldihydrolipoyllysine => Succinyl-CoA + Enzyme N6-(dihydrolipoyl)lysine. Succinyl-CoA + Enzyme N6-(dihydrolipoyl)lysine <=> CoA + [Dihydrolipoyllysine-residue succinyltransferase] S-succinyldihydrolipoyllysine (R02570, EC 2.3.1.61). Catalysed by multifunctional 2-oxoglutarate metabolism enzyme: odhA.
6. Enzyme N6-(dihydrolipoyl)lysine => Enzyme N6-(lipoyl)lysine. Enzyme N6-(dihydrolipoyl)lysine + NAD+ <=> Enzyme N6-(lipoyl)lysine + NADH + H+ (R07618, EC 1.8.1.4). Catalysed by dihydrolipoyl dehydrogenase: lpd (Csp1_04950), Csp1_18970.
7. Succinyl-CoA <=> Succinate. Succinyl-CoA + Acetate <=> Acetyl-CoA + Succinate (R10343, EC 2.8.3.18). Catalysed by succinyl-CoA:acetate CoA-transferase: Csp1_21460, Csp1_21470.
8. Succinate <=> Fumarate. Quinone + Succinate <=> Hydroquinone + Fumarate (R02164, EC 1.3.5.1). Catalysed by succinate dehydrogenase flavoprotein subunit: frdA_1 (Csp1_05020); succinate dehydrogenase iron-sulfur subunit: frdB (Csp1_05030); succinate dehydrogenase cytochrome b subunit: Csp1_05010.
9. Fumarate <=> (S)-Malate. (S)-Malate <=> Fumarate + H2O (R01082, EC 4.2.1.2). Catalysed by fumarate hydratase, class II: fumC (Csp1_09650).
10. (S)-Malate => Oxaloacetate. (S)-Malate + NAD+ <=> Oxaloacetate + NADH + H+ (R00342, EC 1.1.1.37). Catalysed by malate dehydrogenase: mdh (Csp1_19090). Alternatively: (S)-Malate + Quinone <=> Oxaloacetate + Hydroquinone (R00361, EC 1.1.5.4). Catalysed by malate dehydrogenase (quinone): mqo (Csp1_11970).

[Methylcitrate cycle (module M00982, complete in this genome)]
1. Oxaloacetate + Propanoyl-CoA <=> 2-Methylcitrate. 2-Methylcitrate + CoA <=> Propanoyl-CoA + Oxaloacetate + H2O (R00931, EC 2.3.3.5). Catalysed by 2-methylcitrate synthase: prpC2.
2. 2-Methylcitrate => 2-Methyl-trans-aconitate. Reaction R11263. No gene is listed for this step.
3. 2-Methyl-trans-aconitate => (Z)-But-2-ene-1,2,3-tricarboxylate. Reaction R11264. No gene is listed for this step.
  Alternative to steps 2-3: 2-Methylcitrate => (Z)-But-2-ene-1,2,3-tricarboxylate. 2-Methylcitrate <=> (Z)-But-2-ene-1,2,3-tricarboxylate + H2O (R04424, EC 4.2.1.79). Catalysed by 2-methylcitrate dehydratase: Csp1_12110, prpD2 (Csp1_21770).
4. (Z)-But-2-ene-1,2,3-tricarboxylate <=> (2S,3R)-3-Hydroxybutane-1,2,3-tricarboxylate. (2S,3R)-3-Hydroxybutane-1,2,3-tricarboxylate <=> (Z)-But-2-ene-1,2,3-tricarboxylate + H2O (R04425, EC 4.2.1.99). Catalysed by aconitate hydratase A / 2-methylisocitrate dehydratase: acn.
5. (2S,3R)-3-Hydroxybutane-1,2,3-tricarboxylate <=> Succinate. (2S,3R)-3-Hydroxybutane-1,2,3-tricarboxylate <=> Pyruvate + Succinate (R00409, EC 4.1.3.30). Catalysed by isocitrate/methylisocitrate lyase: aceA (Csp1_04970); methylisocitrate lyase: bcpA (Csp1_21780).
6. Succinate <=> Fumarate. Reaction R02164 (frdA_1, frdB, Csp1_05010), as in step 8 of module M00009.
7. Fumarate <=> (S)-Malate. Reaction R01082 (fumC), as in step 9 of module M00009.
8. (S)-Malate => Oxaloacetate. Reaction R00342 (mdh), as in step 10 of module M00009. Alternatively: Reaction R00361 (mqo), as in step 10 of module M00009.

[Glyoxylate cycle (module M00012, complete in this genome)]
1. Acetyl-CoA + Oxaloacetate <=> Citrate. Reaction R00351 (gltA2, prpC2), as in step 1 of module M00009.
2. Citrate => cis-Aconitate. Reaction R01325 (acn), as in step 2 of module M00009.
3. cis-Aconitate => Isocitrate. Reaction R01900 (acn), as in step 2 of module M00009.
4. Isocitrate => Glyoxylate. Isocitrate <=> Succinate + Glyoxylate (R00479, EC 4.1.3.1). Catalysed by isocitrate/methylisocitrate lyase: aceA.
5. Acetyl-CoA + Glyoxylate <=> (S)-Malate. (S)-Malate + CoA <=> Acetyl-CoA + H2O + Glyoxylate (R00472, EC 2.3.3.9). Catalysed by malate synthase: glcB (Csp1_04980).
6. (S)-Malate <=> Oxaloacetate. Reaction R00342 (mdh), as in step 10 of module M00009.

[Glycine cleavage system (module M00621, complete in this genome)]
1. Glycine + Lipoylprotein <=> [Protein]-S8-aminomethyldihydrolipoyllysine + CO2 (R03425, EC 1.4.4.2). Catalysed by glycine cleavage system P protein (glycine dehydrogenase): gcvP (Csp1_23560).
2. [Protein]-S8-aminomethyldihydrolipoyllysine + Tetrahydrofolate <=> Dihydrolipoylprotein + 5,10-Methylenetetrahydrofolate + Ammonia (R04125, EC 2.1.2.10). Catalysed by glycine cleavage system T protein (aminomethyltransferase): gcvT (Csp1_23550).
3. Dihydrolipoylprotein => Lipoylprotein. Dihydrolipoylprotein + NAD+ <=> Lipoylprotein + NADH + H+ (R03815, EC 1.8.1.4). Catalysed by dihydrolipoyl dehydrogenase: lpd, Csp1_18970.
4. From the substrate of step 2: Glycine + Tetrahydrofolate => Ammonia + 5,10-Methylenetetrahydrofolate. Glycine + Tetrahydrofolate + NAD+ <=> 5,10-Methylenetetrahydrofolate + Ammonia + CO2 + NADH + H+ (R01221, EC 1.4.1.27). Catalysed by glycine cleavage system P protein (glycine dehydrogenase): gcvP; dihydrolipoyl dehydrogenase: lpd, Csp1_18970; glycine cleavage system T protein (aminomethyltransferase): gcvT; glycine cleavage system H protein: gcvH (Csp1_23540).

[Serine biosynthesis, glycerate-3P => serine (module M00020, complete in this genome)]
1. 3-Phospho-D-glycerate => 3-Phosphonooxypyruvate. 3-Phospho-D-glycerate + NAD+ <=> 3-Phosphonooxypyruvate + NADH + H+ (R01513, EC 1.1.1.95). Catalysed by D-3-phosphoglycerate dehydrogenase / 2-oxoglutarate reductase: serA (Csp1_10850).
2. 3-Phosphonooxypyruvate => O-Phospho-L-serine. O-Phospho-L-serine + 2-Oxoglutarate <=> 3-Phosphonooxypyruvate + L-Glutamate (R04173, EC 2.6.1.52). Catalysed by phosphoserine aminotransferase: serC (Csp1_20910).
3. O-Phospho-L-serine => L-Serine. O-Phospho-L-serine + H2O <=> L-Serine + Orthophosphate (R00582, EC 3.1.3.3). Catalysed by phosphoserine phosphatase: serB2 (Csp1_20200).

[Cysteine biosynthesis, serine => cysteine (module M00021, complete in this genome)]
1. L-Serine => O-Acetyl-L-serine. L-Serine + Acetyl-CoA <=> O-Acetyl-L-serine + CoA (R00586, EC 2.3.1.30). Catalysed by serine O-acetyltransferase: cysE (Csp1_21360).
2. O-Acetyl-L-serine + Hydrogen sulfide => L-Cysteine. O-Acetyl-L-serine + Hydrogen sulfide <=> L-Cysteine + Acetate (R00897, EC 2.5.1.47). Catalysed by cysteine synthase: cysK (Csp1_21350).

[Phosphate acetyltransferase-acetate kinase pathway, acetyl-CoA => acetate (module M00579, complete in this genome)]
1. Acetyl-CoA <=> Acetyl phosphate. Acetyl-CoA + Orthophosphate <=> CoA + Acetyl phosphate (R00230, EC 2.3.1.8). Catalysed by phosphate acetyltransferase: pta (Csp1_22910).
2. Acetyl phosphate <=> Acetate. ATP + Acetate <=> ADP + Acetyl phosphate (R00315, EC 2.7.2.1). Catalysed by acetate kinase: ackA (Csp1_22900).

[Reductive pentose phosphate cycle (Calvin cycle) (module M00165, partly present)]
1. CO2 + D-Ribulose 1,5-bisphosphate => 3-Phospho-D-glycerate. Reaction R00024. No gene is listed for this step.
2. 3-Phospho-D-glycerate <=> 3-Phospho-D-glyceroyl phosphate. Reaction R01512 (pgk), as in step 7 of module M00001.
3. 3-Phospho-D-glyceroyl phosphate <=> D-Glyceraldehyde 3-phosphate. Reaction R01061 (gap2, gap), as in step 6 of module M00001.
4. D-Glyceraldehyde 3-phosphate <=> Glycerone phosphate. Reaction R01015 (tpiA), as in step 5 of module M00001.
5. D-Glyceraldehyde 3-phosphate + Glycerone phosphate <=> D-Fructose 1,6-bisphosphate. Reaction R01068 (fba), as in step 4 of module M00001.
6. D-Fructose 1,6-bisphosphate => D-Fructose 6-phosphate. D-Fructose 1,6-bisphosphate + H2O <=> D-Fructose 6-phosphate + Orthophosphate (R00762, EC 3.1.3.11). Catalysed by fructose-1,6-bisphosphatase II: glpX (Csp1_09660).
7. D-Fructose 6-phosphate + D-Glyceraldehyde 3-phosphate <=> D-Erythrose 4-phosphate + D-Xylulose 5-phosphate. Reaction R01067 (tkt), as in step 8 of module M00004.
8. D-Erythrose 4-phosphate + Glycerone phosphate => Sedoheptulose 1,7-bisphosphate. Sedoheptulose 1,7-bisphosphate <=> Glycerone phosphate + D-Erythrose 4-phosphate (R01829, EC 4.1.2.13). Catalysed by fructose-bisphosphate aldolase, class II: fba.
9. From the product of step 7: D-Erythrose 4-phosphate + D-Fructose 6-phosphate <=> Sedoheptulose 7-phosphate + D-Glyceraldehyde 3-phosphate. Reaction R08575 (tal), as in step 7 of module M00004.
10. From the product of step 8: Sedoheptulose 1,7-bisphosphate => Sedoheptulose 7-phosphate. Reaction R01845. No gene is listed for this step.
11. Sedoheptulose 7-phosphate + D-Glyceraldehyde 3-phosphate <=> D-Ribose 5-phosphate + D-Xylulose 5-phosphate. Reaction R01641 (tkt), as in step 6 of module M00004.
12. D-Ribose 5-phosphate <=> D-Ribulose 5-phosphate. Reaction R01056 (rpiB), as in step 5 of module M00004.
13. From the product of step 11: D-Xylulose 5-phosphate <=> D-Ribulose 5-phosphate. Reaction R01529 (rpe), as in step 4 of module M00004.
14. D-Ribulose 5-phosphate => D-Ribulose 1,5-bisphosphate. Reaction R01523. No gene is listed for this step.

[Further reactions]
  Acetyl-CoA => Malonyl-CoA. ATP + Acetyl-CoA + HCO3- <=> ADP + Orthophosphate + Malonyl-CoA (R00742, EC 6.4.1.2). Catalysed by acetyl-CoA carboxylase, biotin carboxylase subunit: accC_3 (Csp1_26500); acetyl-CoA carboxylase biotin carboxyl carrier protein: accB (Csp1_26510); acetyl-CoA/propionyl-CoA/long-chain acyl-CoA carboxylase, biotin carboxylase, biotin carboxyl carrier protein: accC_1 (Csp1_04210), accA1_1 (Csp1_07510), accC_2 (Csp1_21080).
  3-Hydroxypropionyl-CoA => Propenoyl-CoA. 3-Hydroxypropionyl-CoA <=> Propenoyl-CoA + H2O (R03045, EC 4.2.1.17). Catalysed by 3-hydroxyacyl-CoA dehydrogenase / enoyl-CoA hydratase / 3-hydroxybutyryl-CoA epimerase: fadJ (Csp1_24550).
  Propanoyl-CoA => (S)-Methylmalonyl-CoA. ATP + Propanoyl-CoA + HCO3- <=> ADP + Orthophosphate + (S)-Methylmalonyl-CoA (R01859, EC 6.4.1.3). Catalysed by propionyl-CoA carboxylase beta subunit: accD5_1 (Csp1_04220); acetyl-CoA/propionyl-CoA/long-chain acyl-CoA carboxylase, biotin carboxylase, biotin carboxyl carrier protein: accC_1, accA1_1, accC_2; propionyl-CoA/long-chain acyl-CoA carboxylase carboxyl transferase subunit: accD5_2 (Csp1_07550).
  Crotonoyl-CoA <=> (S)-3-Hydroxybutanoyl-CoA. (S)-3-Hydroxybutanoyl-CoA <=> Crotonoyl-CoA + H2O (R03026, EC 4.2.1.17). Catalysed by 3-hydroxyacyl-CoA dehydrogenase / enoyl-CoA hydratase / 3-hydroxybutyryl-CoA epimerase: fadJ.
  (S)-3-Hydroxybutanoyl-CoA <=> Acetoacetyl-CoA. (S)-3-Hydroxybutanoyl-CoA + NAD+ <=> Acetoacetyl-CoA + NADH + H+ (R01975, EC 1.1.1.35). Catalysed by 3-hydroxyacyl-CoA dehydrogenase: hbd (Csp1_17760); 3-hydroxyacyl-CoA dehydrogenase / enoyl-CoA hydratase / 3-hydroxybutyryl-CoA epimerase: fadJ.
  Acetoacetyl-CoA <=> Acetyl-CoA. 2 Acetyl-CoA <=> CoA + Acetoacetyl-CoA (R00238, EC 2.3.1.9). Catalysed by acetyl-CoA C-acetyltransferase: Csp1_08480, fadI (Csp1_15460), fadA (Csp1_24540).
  Pyruvate => Phosphoenolpyruvate. ATP + Pyruvate + H2O <=> AMP + Phosphoenolpyruvate + Orthophosphate (R00199, EC 2.7.9.2). Catalysed by pyruvate, water dikinase: ppsA_1 (Csp1_21430).
  Phosphoenolpyruvate => Oxaloacetate. Orthophosphate + Oxaloacetate <=> H2O + Phosphoenolpyruvate + CO2 (R00345, EC 4.1.1.31). Catalysed by phosphoenolpyruvate carboxylase: ppc (Csp1_13770).
  Pyruvate => Oxaloacetate. ATP + Pyruvate + HCO3- <=> ADP + Orthophosphate + Oxaloacetate (R00344, EC 6.4.1.1). Catalysed by pyruvate carboxylase: cfiB (Csp1_21800).
  Hydrogen peroxide => Oxygen. 2 Hydrogen peroxide <=> Oxygen + 2 H2O (R00009, EC 1.11.1.6). Catalysed by catalase: katA (Csp1_04440).
  Glycine => L-Serine. 5,10-Methylenetetrahydrofolate + Glycine + H2O <=> Tetrahydrofolate + L-Serine (R00945, EC 2.1.2.1). Catalysed by glycine hydroxymethyltransferase: glyA1 (Csp1_09530).
  10-Formyltetrahydrofolate => 5,10-Methenyltetrahydrofolate. 5,10-Methenyltetrahydrofolate + H2O <=> 10-Formyltetrahydrofolate + H+ (R01655, EC 3.5.4.9). Catalysed by methylenetetrahydrofolate dehydrogenase (NADP+) / methenyltetrahydrofolate cyclohydrolase: folD (Csp1_07060).
  5,10-Methenyltetrahydrofolate => 5,10-Methylenetetrahydrofolate. 5,10-Methylenetetrahydrofolate + NADP+ <=> 5,10-Methenyltetrahydrofolate + NADPH (R01220, EC 1.5.1.5). Catalysed by methylenetetrahydrofolate dehydrogenase (NADP+) / methenyltetrahydrofolate cyclohydrolase: folD.
  5,10-Methylenetetrahydrofolate => 5-Methyltetrahydrofolate. 5-Methyltetrahydrofolate + NAD+ <=> 5,10-Methylenetetrahydrofolate + NADH + H+ (R07168, EC 1.5.1.54). Catalysed by methylenetetrahydrofolate reductase (NADH): metF (Csp1_16610).
  Propanoyl-CoA => Propenoyl-CoA. Propanoyl-CoA + Oxygen <=> Propenoyl-CoA + Hydrogen peroxide (R12356, EC 1.3.3.6). Catalysed by acyl-CoA oxidase: carC_1 (Csp1_04900).
  Glycerone => Glycerone phosphate. ATP + Glycerone <=> ADP + Glycerone phosphate (R01011, EC 2.7.1.29). Catalysed by triose/dihydroxyacetone kinase / FAD-AMP lyase (cyclizing): dhaK (Csp1_09020).
  D-Ribose 5-phosphate <=> 5-Phospho-alpha-D-ribose 1-diphosphate. ATP + D-Ribose 5-phosphate <=> AMP + 5-Phospho-alpha-D-ribose 1-diphosphate (R01049, EC 2.7.6.1). Catalysed by ribose-phosphate pyrophosphokinase: prs (Csp1_09060).
  Pyruvate => Acetyl-CoA. Pyruvate + CoA + NAD+ <=> Acetyl-CoA + CO2 + NADH + H+ (R00209, EC 1.2.1.104). Catalysed by pyruvate dehydrogenase E1 component: aceE (Csp1_17310); dihydrolipoyl dehydrogenase: lpd, Csp1_18970; pyruvate dehydrogenase E2 component (dihydrolipoyllysine-residue acetyltransferase): aceF (Csp1_16900), pdhC (Csp1_18980).
  Butanoyl-CoA => Crotonoyl-CoA. Butanoyl-CoA + FAD <=> FADH2 + Crotonoyl-CoA (R01175, EC 1.3.3.6). Catalysed by acyl-CoA oxidase: carC_1.
  (S)-3-Hydroxybutanoyl-CoA <=> Acetoacetyl-CoA. (S)-3-Hydroxybutanoyl-CoA + NADP+ <=> Acetoacetyl-CoA + NADPH + H+ (R01976, EC 1.1.1.157). Catalysed by 3-hydroxybutyryl-CoA dehydrogenase: fadB2 (Csp1_17700), hbd.
  2-Oxoglutarate => Succinyl-CoA. 2-Oxoglutarate + CoA + NAD+ <=> Succinyl-CoA + CO2 + NADH + H+ (R08549, EC 1.2.1.105). Catalysed by dihydrolipoyl dehydrogenase: lpd, Csp1_18970; multifunctional 2-oxoglutarate metabolism enzyme: odhA.
  alpha-D-Glucose 6-phosphate <=> beta-D-Fructose 6-phosphate (R02740, EC 5.3.1.9). Catalysed by glucose-6-phosphate isomerase: pgi.
  L-Serine => Ammonia + Pyruvate. L-Serine <=> Pyruvate + Ammonia (R00220, EC 4.3.1.17, 4.3.1.19). Catalysed by L-serine dehydratase: sdaA (Csp1_08790); threonine dehydratase: ilvA (Csp1_10570).
  D-Gluconic acid => 6-Phospho-D-gluconate. ATP + D-Gluconic acid <=> ADP + 6-Phospho-D-gluconate (R01737, EC 2.7.1.12). Catalysed by gluconokinase: Csp1_21500, Csp1_26180, Csp1_26190.

[Modules complete in this genome]
  Serine biosynthesis, glycerate-3P => serine (M00020)
  Cysteine biosynthesis, serine => cysteine (M00021)
  Citrate cycle, first carbon oxidation, oxaloacetate => 2-oxoglutarate (M00010)
  Citrate cycle, second carbon oxidation, 2-oxoglutarate => oxaloacetate (M00011)
  Glyoxylate cycle (M00012)
  Glycolysis, core module involving three-carbon compounds (M00002)
  Pentose phosphate pathway (Pentose phosphate cycle) (M00004)
  PRPP biosynthesis, ribose-5P => PRPP (M00005)
  Pentose phosphate pathway, oxidative phase, glucose-6P => ribulose-5P (M00006)
  Glycolysis (Embden-Meyerhof pathway), glucose => pyruvate (M00001)
  Pentose phosphate pathway, non-oxidative phase, fructose-6P => ribose-5P (M00007)
  Citrate cycle (TCA cycle, Krebs cycle) (M00009)
  Glycine cleavage system (M00621)
  Phosphate acetyltransferase-acetate kinase pathway, acetyl-CoA => acetate (M00579)
  CAM (Crassulacean acid metabolism), dark (M00168)
  Pyruvate oxidation, pyruvate => acetyl-CoA (M00307)
  Methylcitrate cycle (M00982)
